Caprolactam degradation in Azotobacter vinelandii (strain DJ / ATCC BAA-1303)
Subsystem of Path2Models BMID000000141677, a genome-scale metabolic model of Azotobacter vinelandii (strain DJ / ATCC BAA-1303). It holds 3 reactions and 8 genes.
The model assigns no subsystems; reactions are grouped by the KEGG pathway of their KEGG reaction, so a group may be only a fragment of its pathway. Arrows are two-way because the pipeline did not curate directions.

reaction | equation | compartment | EC | gene rule | PMID
MNXR60329_i: (3S)-3-hydroxyacyl-CoA hydro-lyase | H2O + 2,3-didehydroadipoyl-CoA <-> 3-hydroxyadipyl-CoA | intracellular | 4.2.1.17 | Avin_10710 or Avin_14440 | -
MNXR60328_i: (S)-3-hydroxyacyl-CoA:NAD+ oxidoreductase | H(+) + NADH(2-) + 3-oxoadipyl-CoA(5-) <-> 3-hydroxyadipyl-CoA + NAD(+) | intracellular | 1.1.1.157, 1.1.1.35 | Avin_25220 or Avin_33790 or Avin_14440 or MetaCyc_GJ0M_1742_MONOMER or MetaCyc_GJ0M_2529_MONOMER | -
MNXR6968_i: 6-oxohexanoate:NADP oxidoreductase | H2O + NADP(+) + 6-oxohexanoate <-> 2 H(+) + adipate(2-) + NADPH | intracellular | 1.2.1.4, 1.2.1.63 | Avin_05180 or Avin_49290 | -

Genes: Avin_10710, Avin_14440, Avin_25220, Avin_33790, MetaCyc_GJ0M_1742_MONOMER, MetaCyc_GJ0M_2529_MONOMER, Avin_05180, Avin_49290